Pathway: Cysteine and methionine metabolism - Pantoea vagans FDAARGOS_160
KEGG pathway pagg00270
Organism: Pantoea vagans FDAARGOS_160 (Prokaryotes > Bacteria > Enterobacteria > Pantoea)
Derived from the reference map by orthology, which does not show that the pathway is active here.
Class: Metabolism > Amino acid metabolism

Cysteine and methionine are sulfur-containing amino acids. Cysteine is synthesized from serine through different pathways in different organism groups. In bacteria and plants, cysteine is converted from serine (via acetylserine) by transfer of hydrogen sulfide. In animals, methionine-derived homocysteine is used as sulfur source and its condensation product with serine (cystathionine) is converted to cysteine. Cysteine is metabolized to pyruvate in multiple routes. Methionine is an essential amino acid, which animals cannot synthesize. In bacteria and plants, methionine is synthesized from aspartate. S-Adenosylmethionine (SAM), synthesized from methionine and ATP, is a methyl group donor in many important transfer reactions including DNA methylation for regulation of gene expression. SAM may also be used to regenerate methionine in the methionine salvage pathway.

## Methionine salvage pathway (module M00034, complete in this genome)
1. L-Methionine => S-Adenosyl-L-methionine. Orthophosphate + Diphosphate + S-Adenosyl-L-methionine <=> ATP + L-Methionine + H2O (R00177, EC 2.5.1.6). Catalysed by S-adenosylmethionine synthetase: metK (AL522_19920).
2. S-Adenosyl-L-methionine => S-Adenosylmethioninamine. S-Adenosyl-L-methionine + H+ <=> S-Adenosylmethioninamine + CO2 (R00178, EC 4.1.1.50). Catalysed by S-adenosylmethionine decarboxylase: AL522_07775.
3. S-Adenosylmethioninamine => 5'-Methylthioadenosine. S-Adenosylmethioninamine + Putrescine <=> 5'-Methylthioadenosine + Spermidine (R01920, EC 2.5.1.16). Catalysed by spermidine synthase: AL522_07780.
4. 5'-Methylthioadenosine => 5-Methylthio-D-ribose. 5'-Methylthioadenosine + H2O <=> Adenine + 5-Methylthio-D-ribose (R01401, EC 3.2.2.9). Catalysed by adenosylhomocysteine nucleosidase: AL522_07920.
5. 5-Methylthio-D-ribose => S-Methyl-5-thio-D-ribose 1-phosphate. ATP + 5-Methylthio-D-ribose <=> ADP + S-Methyl-5-thio-D-ribose 1-phosphate (R04143, EC 2.7.1.100). Catalysed by 5-methylthioribose kinase: AL522_08295.
- Alternative to steps 4-5: 5'-Methylthioadenosine => S-Methyl-5-thio-D-ribose 1-phosphate. 5'-Methylthioadenosine + Orthophosphate <=> Adenine + S-Methyl-5-thio-D-ribose 1-phosphate (R01402, EC 2.4.2.28). Catalysed by purine-nucleoside/S-methyl-5'-thioadenosine phosphorylase / adenosine deaminase: AL522_19100, AL522_20755.
6. S-Methyl-5-thio-D-ribose 1-phosphate <=> S-Methyl-5-thio-D-ribulose 1-phosphate (R04420, EC 5.3.1.23). Catalysed by methylthioribose-1-phosphate isomerase: mtnA (AL522_08290).
7. S-Methyl-5-thio-D-ribulose 1-phosphate => 2,3-Diketo-5-methylthiopentyl-1-phosphate. S-Methyl-5-thio-D-ribulose 1-phosphate <=> 2,3-Diketo-5-methylthiopentyl-1-phosphate + H2O (R07392, EC 4.2.1.109). Catalysed by methylthioribulose-1-phosphate dehydratase: AL522_08275.
8. 2,3-Diketo-5-methylthiopentyl-1-phosphate => 2-Hydroxy-3-keto-5-methylthiopentenyl-1-phosphate. Reaction R07393. No gene is listed for this step.
9. 2-Hydroxy-3-keto-5-methylthiopentenyl-1-phosphate => 1,2-Dihydroxy-5-(methylthio)pent-1-en-3-one. Reaction R07394. No gene is listed for this step.
- Alternative to steps 8-9: 2,3-Diketo-5-methylthiopentyl-1-phosphate => 1,2-Dihydroxy-5-(methylthio)pent-1-en-3-one. 2,3-Diketo-5-methylthiopentyl-1-phosphate + H2O <=> 1,2-Dihydroxy-5-(methylthio)pent-1-en-3-one + Orthophosphate (R07395, EC 3.1.3.77). Catalysed by enolase-phosphatase E1: mtnC (AL522_08280).
10. 1,2-Dihydroxy-5-(methylthio)pent-1-en-3-one => 4-Methylthio-2-oxobutanoic acid. 1,2-Dihydroxy-5-(methylthio)pent-1-en-3-one + Oxygen <=> 4-Methylthio-2-oxobutanoic acid + Formate (R07364, EC 1.13.11.54). Catalysed by 1,2-dihydroxy-3-keto-5-methylthiopentene dioxygenase: AL522_08285.
11. 4-Methylthio-2-oxobutanoic acid => L-Methionine. 4-Methylthio-2-oxobutanoic acid + L-Glutamate <=> L-Methionine + 2-Oxoglutarate (R07396, EC 2.6.1.57). Catalysed by aromatic-amino-acid transaminase: AL522_05750. Alternatively: L-Glutamine + 4-Methylthio-2-oxobutanoic acid <=> 2-Oxoglutaramate + L-Methionine (R12507, EC 2.6.1.117). Catalysed by L-glutamine---4-(methylsulfanyl)-2-oxobutanoate aminotransferase: AL522_02420.

## Methionine biosynthesis, aspartate => homoserine => methionine (module M00017, complete in this genome)
1. L-Aspartate => 4-Phospho-L-aspartate. ATP + L-Aspartate <=> ADP + 4-Phospho-L-aspartate (R00480, EC 2.7.2.4). Catalysed by aspartate kinase: AL522_05620; bifunctional aspartokinase / homoserine dehydrogenase 1: AL522_07295; bifunctional aspartokinase / homoserine dehydrogenase 2: metL (AL522_03840).
2. 4-Phospho-L-aspartate => L-Aspartate 4-semialdehyde. L-Aspartate 4-semialdehyde + Orthophosphate + NADP+ <=> 4-Phospho-L-aspartate + NADPH + H+ (R02291, EC 1.2.1.11). Catalysed by aspartate-semialdehyde dehydrogenase: asd (AL522_22065).
3. L-Aspartate 4-semialdehyde <=> L-Homoserine. L-Homoserine + NAD+ <=> L-Aspartate 4-semialdehyde + NADH + H+ (R01773, EC 1.1.1.3). Catalysed by bifunctional aspartokinase / homoserine dehydrogenase 1: AL522_07295; bifunctional aspartokinase / homoserine dehydrogenase 2: metL. Alternatively: L-Homoserine + NADP+ <=> L-Aspartate 4-semialdehyde + NADPH + H+ (R01775, EC 1.1.1.3). Catalysed by bifunctional aspartokinase / homoserine dehydrogenase 1: AL522_07295; bifunctional aspartokinase / homoserine dehydrogenase 2: metL.
4. L-Homoserine <=> O-Succinyl-L-homoserine. Succinyl-CoA + L-Homoserine <=> CoA + O-Succinyl-L-homoserine (R01777, EC 2.3.1.46). Catalysed by homoserine O-succinyltransferase/O-acetyltransferase: AL522_05560.
5. O-Succinyl-L-homoserine => L-Cystathionine. O-Succinyl-L-homoserine + L-Cysteine <=> L-Cystathionine + Succinate (R03260, EC 2.5.1.48). Catalysed by cystathionine gamma-synthase: AL522_03845.
6. From the product of step 3: L-Homoserine => O-Phospho-L-homoserine. ATP + L-Homoserine <=> ADP + O-Phospho-L-homoserine (R01771, EC 2.7.1.39). Catalysed by homoserine kinase: AL522_07300.
7. O-Phospho-L-homoserine => L-Cystathionine. Reaction R13363. No gene is listed for this step.
8. L-Cystathionine => L-Homocysteine. L-Cystathionine + H2O <=> L-Homocysteine + Ammonia + Pyruvate (R01286, EC 4.4.1.13). Catalysed by cysteine-S-conjugate beta-lyase: AL522_20320; cysteine-S-conjugate beta-lyase: AL522_13535, AL522_15525.
9. L-Homocysteine => L-Methionine. 5-Methyltetrahydrofolate + L-Homocysteine <=> Tetrahydrofolate + L-Methionine (R00946, EC 2.1.1.13). Catalysed by 5-methyltetrahydrofolate--homocysteine methyltransferase: AL522_05585. Alternatively: 5-Methyltetrahydropteroyltri-L-glutamate + L-Homocysteine <=> Tetrahydropteroyltri-L-glutamate + L-Methionine (R04405, EC 2.1.1.14). Catalysed by 5-methyltetrahydropteroyltriglutamate--homocysteine methyltransferase: AL522_05255, AL522_02635.

## Cysteine biosynthesis, serine => cysteine (module M00021, complete in this genome)
1. L-Serine <=> O-Acetyl-L-serine. L-Serine + Acetyl-CoA <=> O-Acetyl-L-serine + CoA (R00586, EC 2.3.1.30). Catalysed by serine O-acetyltransferase: AL522_03980.
2. O-Acetyl-L-serine + Hydrogen sulfide => L-Cysteine. O-Acetyl-L-serine + Hydrogen sulfide <=> L-Cysteine + Acetate (R00897, EC 2.5.1.47). Catalysed by cysteine synthase: AL522_09265, cysK (AL522_18080).

## Cysteine biosynthesis, methionine => cysteine (module M00609, partly present)
1. L-Methionine => S-Adenosyl-L-methionine. Reaction R00177 (metK), as in step 1 of module M00034.
2. S-Adenosyl-L-methionine => S-Adenosyl-L-homocysteine. Reaction R10404. No gene is listed for this step.
3. S-Adenosyl-L-homocysteine => S-Ribosyl-L-homocysteine. S-Adenosyl-L-homocysteine + H2O <=> S-Ribosyl-L-homocysteine + Adenine (R00194, EC 3.2.2.9). Catalysed by adenosylhomocysteine nucleosidase: AL522_07920.
4. S-Ribosyl-L-homocysteine => L-Homocysteine. S-Ribosyl-L-homocysteine <=> (S)-4,5-Dihydroxypentane-2,3-dione + L-Homocysteine (R01291, EC 4.4.1.21). Catalysed by S-ribosylhomocysteine lyase: AL522_19175.
5. L-Homocysteine => L-Cystathionine. Reaction R10305. No gene is listed for this step.
6. L-Cystathionine <=> L-Cysteine. Reaction R01001. No gene is listed for this step.

## Further reactions
- S-Adenosyl-L-methionine => S-Adenosyl-L-homocysteine. S-Adenosyl-L-methionine + DNA cytosine <=> S-Adenosyl-L-homocysteine + 5-Methylcytosine in DNA (R04858, EC 2.1.1.37). Catalysed by DNA (cytosine-5)-methyltransferase 1: AL522_15950.
- L-Methionine => Methanethiol. L-Methionine + H2O <=> Methanethiol + Ammonia + 2-Oxobutanoate (R00654, EC 4.4.1.11). Catalysed by methionine-gamma-lyase: AL522_07795.
- S-Adenosyl-L-methionine => N-Acyl-L-homoserine lactone + 5'-Methylthioadenosine. Acyl-[acyl-carrier protein] + S-Adenosyl-L-methionine <=> Acyl-carrier protein + 5'-Methylthioadenosine + N-Acyl-L-homoserine lactone (R08940, EC 2.3.1.184). Catalysed by acyl homoserine lactone synthase: AL522_11335; acyl homoserine lactone synthase: AL522_00495.
- 1,2-Dihydroxy-5-(methylthio)pent-1-en-3-one => 3-(Methylthio)propanoate. 1,2-Dihydroxy-5-(methylthio)pent-1-en-3-one + Oxygen <=> 3-(Methylthio)propanoate + Formate + CO (R07363, EC 1.13.11.53). Catalysed by 1,2-dihydroxy-3-keto-5-methylthiopentene dioxygenase: AL522_08285.
- L-Homocysteine => L-Methionine. S-Methyl-L-methionine + L-Homocysteine <=> 2 L-Methionine (R11063, EC 2.1.1.10). Catalysed by homocysteine S-methyltransferase: AL522_18965.
- L-Homoserine => O-Acetyl-L-homoserine. Acetyl-CoA + L-Homoserine <=> CoA + O-Acetyl-L-homoserine (R01776, EC 2.3.1.31). Catalysed by homoserine O-succinyltransferase/O-acetyltransferase: AL522_05560.
- O-Acetyl-L-homoserine => L-Homocysteine. O-Acetyl-L-homoserine + Thiosulfate + Thioredoxin + H+ <=> L-Homocysteine + Sulfite + Thioredoxin disulfide + Acetate (R02026). Catalysed by cystathionine gamma-synthase: AL522_03845.
- O-Acetyl-L-homoserine => L-Cystathionine. O-Acetyl-L-homoserine + L-Cysteine <=> L-Cystathionine + Acetate (R03217, EC 2.5.1.48). Catalysed by cystathionine gamma-synthase: AL522_03845.
- O-Succinyl-L-homoserine => 2-Oxobutanoate. O-Succinyl-L-homoserine + H2O <=> 2-Oxobutanoate + Succinate + Ammonia (R00999, EC 2.5.1.48). Catalysed by cystathionine gamma-synthase: AL522_03845.
- 2-Oxobutanoate <=> (S)-2-Aminobutanoate. (S)-2-Aminobutanoate + 2-Oxoglutarate <=> 2-Oxobutanoate + L-Glutamate (R10991, EC 2.6.1.42). Catalysed by branched-chain amino acid aminotransferase: AL522_03700.
- (S)-2-Aminobutanoate => gamma-L-Glutamyl-L-2-aminobutyrate. ATP + L-Glutamate + (S)-2-Aminobutanoate <=> ADP + Orthophosphate + gamma-L-Glutamyl-L-2-aminobutyrate (R10993, EC 6.3.2.2). Catalysed by glutamate---cysteine ligase: gshA (AL522_19180).
- gamma-L-Glutamyl-L-2-aminobutyrate => Ophthalmate. ATP + gamma-L-Glutamyl-L-2-aminobutyrate + Glycine <=> ADP + Orthophosphate + Ophthalmate (R10994, EC 6.3.2.3). Catalysed by glutathione synthase: AL522_19955.
- O-Succinyl-L-homoserine => L-Homocysteine. O-Succinyl-L-homoserine + Hydrogen sulfide <=> L-Homocysteine + Succinate (R01288, EC 2.5.1.48). Catalysed by cystathionine gamma-synthase: AL522_03845.
- L-Cysteine <=> Pyruvate. L-Cysteine + H2O <=> Hydrogen sulfide + Pyruvate + Ammonia (R00782, EC 4.4.1.13). Catalysed by cysteine-S-conjugate beta-lyase: AL522_20320; cysteine-S-conjugate beta-lyase: AL522_13535, AL522_15525.
- 3-Sulfino-L-alanine => 3-Sulfinylpyruvate. 3-Sulfino-L-alanine + 2-Oxoglutarate <=> 3-Sulfinylpyruvate + L-Glutamate (R02619, EC 2.6.1.1). Catalysed by aspartate aminotransferase: AL522_00705, AL522_19485; aspartate aminotransferase: AL522_11055.
- Mercaptopyruvate => Pyruvate. Mercaptopyruvate + Thioredoxin <=> Hydrogen sulfide + Pyruvate + Thioredoxin disulfide (R03105, EC 2.8.1.2). Catalysed by thiosulfate/3-mercaptopyruvate sulfurtransferase: AL522_18470.
- L-Cysteine <=> Mercaptopyruvate. L-Cysteine + 2-Oxoglutarate <=> Mercaptopyruvate + Glutamate (R00896, EC 2.6.1.1). Catalysed by aspartate aminotransferase: AL522_00705, AL522_19485; aspartate aminotransferase: AL522_11055.
- L-Cysteate <=> 3-Sulfopyruvate. L-Cysteate + 2-Oxoglutarate <=> 3-Sulfopyruvate + L-Glutamate (R02433, EC 2.6.1.1). Catalysed by aspartate aminotransferase: AL522_00705, AL522_19485; aspartate aminotransferase: AL522_11055.
- L-Cysteine <=> D-Cysteine (R00903, EC 5.1.1.10). Catalysed by amino-acid racemase: AL522_01125.
- D-Cysteine => Pyruvate. D-Cysteine + H2O <=> Hydrogen sulfide + Ammonia + Pyruvate (R01874, EC 4.4.1.15). Catalysed by D-cysteine desulfhydrase: AL522_15720.
- L-Cystine => Thiocysteine. L-Cystine + H2O <=> Pyruvate + Ammonia + Thiocysteine (R02408, EC 4.4.1.13). Catalysed by cysteine-S-conjugate beta-lyase: AL522_20320; cysteine-S-conjugate beta-lyase: AL522_13535, AL522_15525.
- L-Serine => Dehydroalanine. L-Serine <=> Dehydroalanine + H2O (R00590, EC 4.3.1.17). Catalysed by L-serine dehydratase: AL522_15150; L-serine/L-threonine ammonia-lyase: AL522_13710.
- O-Phospho-L-serine <=> 3-Phosphonooxypyruvate. O-Phospho-L-serine + 2-Oxoglutarate <=> 3-Phosphonooxypyruvate + L-Glutamate (R04173, EC 2.6.1.52). Catalysed by phosphoserine aminotransferase: AL522_10955.
- 3-Phosphonooxypyruvate <=> 3-Phospho-D-glycerate. 3-Phospho-D-glycerate + NAD+ <=> 3-Phosphonooxypyruvate + NADH + H+ (R01513, EC 1.1.1.95). Catalysed by D-3-phosphoglycerate dehydrogenase / 2-oxoglutarate reductase: AL522_19845, AL522_01615, AL522_18840, AL522_00740.
- O-Phospho-L-serine => L-Cysteine. O-Phospho-L-serine + Hydrogen sulfide <=> L-Cysteine + Orthophosphate (R07274, EC 2.5.1.47). Catalysed by cysteine synthase: AL522_09265, cysK.
- O-Acetyl-L-serine => S-Sulfo-L-cysteine. O-Acetyl-L-serine + Thiosulfate <=> S-Sulfo-L-cysteine + Acetate (R03132, EC 2.5.1.144). Catalysed by S-sulfo-L-cysteine synthase (O-acetyl-L-serine-dependent): cysM (AL522_18115).
- L-Methionine S-oxide => L-Methionine. L-Methionine + Thioredoxin disulfide + H2O <=> L-Methionine S-oxide + Thioredoxin (R02025, EC 1.8.4.14). Catalysed by L-methionine (R)-S-oxide reductase: AL522_15235.
- (2R)-3-Sulfolactate <=> 3-Sulfopyruvate. (2R)-3-Sulfolactate + NAD+ <=> 3-Sulfopyruvate + NADH + H+ (R07136, EC 1.1.1.37). Catalysed by malate dehydrogenase: AL522_21200.

## Modules complete in this genome
- Cysteine biosynthesis, serine => cysteine (M00021)
- Methionine salvage pathway (M00034)
- Methionine biosynthesis, aspartate => homoserine => methionine (M00017)
